Cardiolipin Biosynthesis CL(13:0/13:0/a-15:0/a-15:0) (SMP0225278, PW226972)

Organism: Homo sapiens
Category: Metabolite Pathway / Metabolic

Description:
Cardiolipin (CL) is an important component of the inner mitochondrial membrane where it constitutes about 20% of the total lipid composition. It is essential for the optimal function of numerous enzymes that are involved in mitochondrial energy metabolism (Wikipedia). Cardiolipin biosynthesis occurs mainly in the mitochondria, but there also exists an alternative synthesis route for CDP-diacylglycerol that takes place in the endoplasmic reticulum. This second route may supplement this pathway. All membrane-localized enzymes are coloured dark green in the image. First, dihydroxyacetone phosphate (or glycerone phosphate) from glycolysis is used by the cytosolic enzyme glycerol-3-phosphate dehydrogenase [NAD(+)] to synthesize sn-glycerol 3-phosphate. Second, the mitochondrial outer membrane enzyme glycerol-3-phosphate acyltransferase esterifies an acyl-group to the sn-1 position of sn-glycerol 3-phosphate to form 1-acyl-sn-glycerol 3-phosphate (lysophosphatidic acid or LPA). Third, the enzyme 1-acyl-sn-glycerol-3-phosphate acyltransferase converts LPA into phosphatidic acid (PA or 1,2-diacyl-sn-glycerol 3-phosphate) by esterifying an acyl-group to the sn-2 position of the glycerol backbone. PA is then transferred to the inner mitochondrial membrane to continue cardiolipin synthesis. Fourth, magnesium-dependent phosphatidate cytidylyltransferase catalyzes the conversion of PA into CDP-diacylglycerol. Fifth, CDP-diacylglycerol--glycerol-3-phosphate 3-phosphatidyltransferase synthesizes phosphatidylglycerophosphate (PGP). Sixth, phosphatidylglycerophosphatase and protein-tyrosine phosphatase dephosphorylates PGP to form phosphatidylglycerol (PG). Last, cardiolipin synthase catalyzes the synthesis of cardiolipin by transferring a phosphatidyl group from a second CDP-diacylglycerol to PG. It requires a divalent metal cation cofactor.

Reactions among these elements:
1. Dihydroxyacetone phosphate + NADH => Glycerol 3-phosphate + NAD; catalysed by Glycerol-3-phosphate dehydrogenase [NAD(+)], cytoplasmic (GPD1)

Proteins:
Glycerol-3-phosphate dehydrogenase [NAD(+)], cytoplasmic (GPD1, P21695); 1-Acyl-sn-glycerol-3-phosphate acyltransferase epsilon (AGPAT5, Q9NUQ2); Phosphatidate cytidylyltransferase 2 (CDS2, O95674); CDP-diacylglycerol--glycerol-3-phosphate 3-phosphatidyltransferase, mitochondrial (PGS1, Q32NB8); Phosphatidylglycerophosphatase and protein-tyrosine phosphatase 1 (PTPMT1, Q8WUK0); Cardiolipin synthase (CRLS1, Q9UJA2); Glycerol-3-phosphate acyltransferase

Genes in the diagram:
GPAM

Metabolites:
CDP-DG(a-15:0/a-15:0); Coenzyme A; Cytidine monophosphate; Cytidine triphosphate; Dihydroxyacetone phosphate; Glycerol 3-phosphate; Hydrogen Ion; NAD; NADH; PG(16:0/16:0); Phosphate; Pyrophosphate; Tridecanoyl-CoA; Water

References:
PMID 16678169, PMID 21173190, PMID 22409430, PMID 18238778, PMID 16460752, PMID 24549054, PMID 7772607, PMID 14702039, PMID 17974005